Acarbose and validamycin biosynthesis - Serratia sp. B1
KEGG pathway serb00525
Organism: Serratia sp. B1 (Prokaryotes > Bacteria > Enterobacteria > Serratia)
Projected from a reference pathway through KEGG orthologs, so not all of it need apply to this organism.
Only part of this genome's gene assignments is listed here.
Class: Metabolism > Biosynthesis of other secondary metabolites

## Reactions
* D-Glucose 1-phosphate => dTDP-glucose. dTTP + D-Glucose 1-phosphate <=> Diphosphate + dTDP-glucose (R02328, EC 2.7.7.24). Catalysed by glucose-1-phosphate thymidylyltransferase: rfbA (QEP77_20415).
* dTDP-glucose => dTDP-4-oxo-6-deoxy-D-glucose. dTDP-glucose <=> dTDP-4-oxo-6-deoxy-D-glucose + H2O (R06513, EC 4.2.1.46). Catalysed by dTDP-glucose 4,6-dehydratase: rffG (QEP77_20420), rffG (QEP77_22375).
